Cardiolipin Biosynthesis CL(18:2(9Z,12Z)/16:1(9Z)/18:0/20:3(11Z,14Z,17Z)) (SMP0656968)

Organism: Rattus norvegicus
Category: Metabolite Pathway / Metabolic
Propagated by homology from SMP0217067

Summary
Cardiolipin (CL) is an important component of the inner mitochondrial membrane where it constitutes about 20% of the total lipid composition. It is essential for the optimal function of numerous enzymes that are involved in mitochondrial energy metabolism (Wikipedia). Cardiolipin biosynthesis occurs mainly in the mitochondria, but there also exists an alternative synthesis route for CDP-diacylglycerol that takes place in the endoplasmic reticulum. This second route may supplement this pathway. All membrane-localized enzymes are coloured dark green in the image. First, dihydroxyacetone phosphate (or glycerone phosphate) from glycolysis is used by the cytosolic enzyme glycerol-3-phosphate dehydrogenase [NAD(+)] to synthesize sn-glycerol 3-phosphate. Second, the mitochondrial outer membrane enzyme glycerol-3-phosphate acyltransferase esterifies an acyl-group to the sn-1 position of sn-glycerol 3-phosphate to form 1-acyl-sn-glycerol 3-phosphate (lysophosphatidic acid or LPA). Third, the enzyme 1-acyl-sn-glycerol-3-phosphate acyltransferase converts LPA into phosphatidic acid (PA or 1,2-diacyl-sn-glycerol 3-phosphate) by esterifying an acyl-group to the sn-2 position of the glycerol backbone. PA is then transferred to the inner mitochondrial membrane to continue cardiolipin synthesis. Fourth, magnesium-dependent phosphatidate cytidylyltransferase catalyzes the conversion of PA into CDP-diacylglycerol. Fifth, CDP-diacylglycerol--glycerol-3-phosphate 3-phosphatidyltransferase synthesizes phosphatidylglycerophosphate (PGP). Sixth, phosphatidylglycerophosphatase and protein-tyrosine phosphatase dephosphorylates PGP to form phosphatidylglycerol (PG). Last, cardiolipin synthase catalyzes the synthesis of cardiolipin by transferring a phosphatidyl group from a second CDP-diacylglycerol to PG. It requires a divalent metal cation cofactor.

References
PMID 15057822, PMID 22673903, PMID 15489334, PMID 15632090